purine deoxyribonucleosides degradation I in an organism or community that the file does not name
Subsystem of ecoli (jotech/gapseq), a genome-scale metabolic model of an organism or community that the file does not name. It holds 13 reactions and 5 genes.

1. Adenosine aminohydrolase, EC 3.5.4.4
   H2O + H+ + Adenosine -> NH3 + Inosine  (cytosol)
   Genes: NP_416140.1 or NP_417084.1

2. inosine:phosphate alpha-D-ribosyltransferase, EC 2.4.2.1
   Phosphate + Inosine <-> Ribose 1-phosphate + HYXN  (cytosol)
   Genes: NP_416902.1 or NP_417084.1 or NP_418801.1

3. Deoxyinosine:orthophosphate ribosyltransferase, EC 2.4.2.2, 2.4.2.4
   Phosphate + Deoxyinosine <-> HYXN + deoxyribose-1-phosphate  (cytosol)
   Genes: NP_416902.1 or NP_417084.1 or NP_418799.1 or NP_418801.1

4. Deoxyguanosine:orthophosphate ribosyltransferase, EC 2.4.2.2, 2.4.2.4
   Phosphate + Deoxyguanosine <-> Guanine + deoxyribose-1-phosphate  (cytosol)
   Genes: NP_416902.1 or NP_417084.1 or NP_418799.1 or NP_418801.1

5. guanosine:phosphate alpha-D-ribosyltransferase, EC 2.4.2.1
   Phosphate + Guanosine <-> Ribose 1-phosphate + Guanine  (cytosol)
   Genes: NP_416902.1 or NP_417084.1 or NP_418801.1

6. Adenosine:phosphate alpha-D-ribosyltransferase, EC 2.4.2.1
   Phosphate + Adenosine <-> Adenine + Ribose 1-phosphate  (cytosol)
   Genes: NP_416902.1 or NP_417084.1 or NP_418801.1

7. Deoxyadenosine:orthophosphate ribosyltransferase, EC 2.4.2.1
   Phosphate + Deoxyadenosine <-> Adenine + deoxyribose-1-phosphate  (cytosol)
   Genes: NP_416902.1 or NP_417084.1 or NP_418801.1

8. deoxyuridine:orthophosphate 2-deoxy-D-ribosyltransferase, EC 2.4.2.2, 2.4.2.4
   Phosphate + Deoxyuridine <-> Uracil + deoxyribose-1-phosphate  (cytosol)
   Genes: NP_416902.1 or NP_417084.1 or NP_418799.1 or NP_418801.1

9. purine-nucleoside:phosphate ribosyltransferase, EC 2.4.2.1
   Phosphate + Nebularine <-> Ribose 1-phosphate + Purine  (cytosol)
   Genes: NP_416902.1 or NP_417084.1 or NP_418801.1

10. N-Ribosylnicotinamide:orthophosphate ribosyltransferase, EC 2.4.2.1
   Phosphate + N-Ribosylnicotinamide -> H+ + Ribose 1-phosphate + Nicotinamide  (cytosol)
   Genes: NP_416902.1 or NP_417084.1 or NP_418801.1

11. Nicotinate D-ribonucleoside:orthophosphate ribosyltransferase, EC 2.4.2.1
   Phosphate + Nicotinate D-ribonucleoside -> H+ + Ribose 1-phosphate + Niacin  (cytosol)
   Genes: NP_416902.1 or NP_417084.1 or NP_418801.1

12. Xanthosine:orthophosphate ribosyltransferase, EC 2.4.2.1
   Phosphate + Xanthosine -> Ribose 1-phosphate + XAN  (cytosol)
   Genes: NP_416902.1 or NP_417084.1 or NP_418801.1

13. Deoxyadenosine aminohydrolase, EC 3.5.4.4
   H2O + H+ + Deoxyadenosine -> NH3 + Deoxyinosine  (cytosol)
   Genes: NP_416140.1 or NP_417084.1

Genes: NP_416140.1, NP_417084.1, NP_416902.1, NP_418801.1, NP_418799.1